Metabolic pathways - Eutrema salsugineum (saltwater cress) (part 1 of 15)
KEGG pathway eus01100
Organism: Eutrema salsugineum (saltwater cress) (Eukaryotes > Plants > Eudicots > Mustard family)
The steps and any description are KEGG's general ones. This genome's genes are matched to them by orthology.
Class: Pathway map

## Fatty acid biosynthesis, elongation (module M00083, complete in this genome)
Step 1: Acetyl-[acyl-carrier protein] + Malonyl-[acyl-carrier protein] <=> Acetoacetyl-[acp]. Acetyl-[acyl-carrier protein] + Malonyl-[acyl-carrier protein] <=> Acetoacetyl-[acp] + CO2 + Acyl-carrier protein (R04355, EC 2.3.1.179). Catalysed by 3-oxoacyl-[acyl-carrier-protein] synthase II: EUTSA_v10000874mg, EUTSA_v10002523mg, EUTSA_v10007353mg, EUTSA_v10018368mg.
Step 2: Acetoacetyl-[acp] <=> (3R)-3-Hydroxybutanoyl-[acyl-carrier protein]. (3R)-3-Hydroxybutanoyl-[acyl-carrier protein] + NADP+ <=> Acetoacetyl-[acp] + NADPH + H+ (R04533, EC 1.1.1.100). Catalysed by 3-oxoacyl-[acyl-carrier protein] reductase: EUTSA_v10008222mg, EUTSA_v10014401mg, EUTSA_v10021320mg.
Step 3: (3R)-3-Hydroxybutanoyl-[acyl-carrier protein] <=> But-2-enoyl-[acyl-carrier protein]. (3R)-3-Hydroxybutanoyl-[acyl-carrier protein] <=> But-2-enoyl-[acyl-carrier protein] + H2O (R04428, EC 4.2.1.59). Catalysed by 3-hydroxyacyl-[acyl-carrier-protein] dehydratase: EUTSA_v10000316mg, EUTSA_v10014496mg.
Step 4: But-2-enoyl-[acyl-carrier protein] <=> Butyryl-[acp]. Butyryl-[acp] + NAD+ <=> But-2-enoyl-[acyl-carrier protein] + NADH + H+ (R04429, EC 1.3.1.9). Catalysed by enoyl-[acyl-carrier protein] reductase I: EUTSA_v10002561mg. Alternatively: Butyryl-[acp] + NADP+ <=> But-2-enoyl-[acyl-carrier protein] + NADPH + H+ (R04430, EC 1.3.1.10, 1.3.1.-). Catalysed by enoyl-[acyl-carrier protein] reductase I: EUTSA_v10002561mg; mitochondrial enoyl-[acyl-carrier protein] reductase / trans-2-enoyl-CoA reductase: EUTSA_v10002573mg, EUTSA_v10025585mg.
Step 5: Butyryl-[acp] + Malonyl-[acyl-carrier protein] <=> 3-Oxohexanoyl-[acp]. Butyryl-[acp] + Malonyl-[acyl-carrier protein] <=> 3-Oxohexanoyl-[acp] + CO2 + Acyl-carrier protein (R04952, EC 2.3.1.179). Catalysed by 3-oxoacyl-[acyl-carrier-protein] synthase II: EUTSA_v10000874mg, EUTSA_v10002523mg, EUTSA_v10007353mg, EUTSA_v10018368mg.
Step 6: 3-Oxohexanoyl-[acp] <=> (3R)-3-Hydroxyhexanoyl-[acyl-carrier protein]. (3R)-3-Hydroxyhexanoyl-[acyl-carrier protein] + NADP+ <=> 3-Oxohexanoyl-[acp] + NADPH + H+ (R04953, EC 1.1.1.100). Catalysed by 3-oxoacyl-[acyl-carrier protein] reductase: EUTSA_v10008222mg, EUTSA_v10014401mg, EUTSA_v10021320mg.
Step 7: (3R)-3-Hydroxyhexanoyl-[acyl-carrier protein] <=> trans-Hex-2-enoyl-[acp]. (3R)-3-Hydroxyhexanoyl-[acyl-carrier protein] <=> trans-Hex-2-enoyl-[acp] + H2O (R04954, EC 4.2.1.59). Catalysed by 3-hydroxyacyl-[acyl-carrier-protein] dehydratase: EUTSA_v10000316mg, EUTSA_v10014496mg.
Step 8: trans-Hex-2-enoyl-[acp] <=> Hexanoyl-[acp]. Hexanoyl-[acp] + NAD+ <=> trans-Hex-2-enoyl-[acp] + NADH + H+ (R04955, EC 1.3.1.9). Catalysed by enoyl-[acyl-carrier protein] reductase I: EUTSA_v10002561mg. Alternatively: Hexanoyl-[acp] + NADP+ <=> trans-Hex-2-enoyl-[acp] + NADPH + H+ (R04956, EC 1.3.1.10, 1.3.1.-). Catalysed by enoyl-[acyl-carrier protein] reductase I: EUTSA_v10002561mg; mitochondrial enoyl-[acyl-carrier protein] reductase / trans-2-enoyl-CoA reductase: EUTSA_v10002573mg, EUTSA_v10025585mg.
Step 9: Hexanoyl-[acp] + Malonyl-[acyl-carrier protein] <=> 3-Oxooctanoyl-[acp]. Hexanoyl-[acp] + Malonyl-[acyl-carrier protein] <=> 3-Oxooctanoyl-[acp] + CO2 + Acyl-carrier protein (R04957, EC 2.3.1.179). Catalysed by 3-oxoacyl-[acyl-carrier-protein] synthase II: EUTSA_v10000874mg, EUTSA_v10002523mg, EUTSA_v10007353mg, EUTSA_v10018368mg.
Step 10: 3-Oxooctanoyl-[acp] <=> (3R)-3-Hydroxyoctanoyl-[acyl-carrier protein]. (3R)-3-Hydroxyoctanoyl-[acyl-carrier protein] + NADP+ <=> 3-Oxooctanoyl-[acp] + NADPH + H+ (R04536, EC 1.1.1.100). Catalysed by 3-oxoacyl-[acyl-carrier protein] reductase: EUTSA_v10008222mg, EUTSA_v10014401mg, EUTSA_v10021320mg.
Step 11: (3R)-3-Hydroxyoctanoyl-[acyl-carrier protein] <=> trans-Oct-2-enoyl-[acp]. (3R)-3-Hydroxyoctanoyl-[acyl-carrier protein] <=> trans-Oct-2-enoyl-[acp] + H2O (R04537, EC 4.2.1.59). Catalysed by 3-hydroxyacyl-[acyl-carrier-protein] dehydratase: EUTSA_v10000316mg, EUTSA_v10014496mg.
Step 12: trans-Oct-2-enoyl-[acp] <=> Octanoyl-[acp]. Octanoyl-[acp] + NAD+ <=> trans-Oct-2-enoyl-[acp] + NADH + H+ (R04958, EC 1.3.1.9). Catalysed by enoyl-[acyl-carrier protein] reductase I: EUTSA_v10002561mg. Alternatively: Octanoyl-[acp] + NADP+ <=> trans-Oct-2-enoyl-[acp] + NADPH + H+ (R04959, EC 1.3.1.10, 1.3.1.-). Catalysed by enoyl-[acyl-carrier protein] reductase I: EUTSA_v10002561mg; mitochondrial enoyl-[acyl-carrier protein] reductase / trans-2-enoyl-CoA reductase: EUTSA_v10002573mg, EUTSA_v10025585mg.
Step 13: Octanoyl-[acp] + Malonyl-[acyl-carrier protein] <=> 3-Oxodecanoyl-[acp]. Octanoyl-[acp] + Malonyl-[acyl-carrier protein] <=> 3-Oxodecanoyl-[acp] + CO2 + Acyl-carrier protein (R04960, EC 2.3.1.179). Catalysed by 3-oxoacyl-[acyl-carrier-protein] synthase II: EUTSA_v10000874mg, EUTSA_v10002523mg, EUTSA_v10007353mg, EUTSA_v10018368mg.
Step 14: 3-Oxodecanoyl-[acp] <=> (3R)-3-Hydroxydecanoyl-[acyl-carrier protein]. (3R)-3-Hydroxydecanoyl-[acyl-carrier protein] + NADP+ <=> 3-Oxodecanoyl-[acp] + NADPH (R04534, EC 1.1.1.100). Catalysed by 3-oxoacyl-[acyl-carrier protein] reductase: EUTSA_v10008222mg, EUTSA_v10014401mg, EUTSA_v10021320mg.
Step 15: (3R)-3-Hydroxydecanoyl-[acyl-carrier protein] <=> trans-Dec-2-enoyl-[acp]. (3R)-3-Hydroxydecanoyl-[acyl-carrier protein] <=> trans-Dec-2-enoyl-[acp] + H2O (R04535, EC 4.2.1.59). Catalysed by 3-hydroxyacyl-[acyl-carrier-protein] dehydratase: EUTSA_v10000316mg, EUTSA_v10014496mg.
Step 16: trans-Dec-2-enoyl-[acp] <=> Decanoyl-[acp]. Decanoyl-[acp] + NAD+ <=> trans-Dec-2-enoyl-[acp] + NADH + H+ (R04961, EC 1.3.1.9). Catalysed by enoyl-[acyl-carrier protein] reductase I: EUTSA_v10002561mg. Alternatively: Decanoyl-[acp] + NADP+ <=> trans-Dec-2-enoyl-[acp] + NADPH + H+ (R04962, EC 1.3.1.10, 1.3.1.-). Catalysed by enoyl-[acyl-carrier protein] reductase I: EUTSA_v10002561mg; mitochondrial enoyl-[acyl-carrier protein] reductase / trans-2-enoyl-CoA reductase: EUTSA_v10002573mg, EUTSA_v10025585mg.
Step 17: Decanoyl-[acp] + Malonyl-[acyl-carrier protein] <=> 3-Oxododecanoyl-[acp]. Decanoyl-[acp] + Malonyl-[acyl-carrier protein] <=> 3-Oxododecanoyl-[acp] + CO2 + Acyl-carrier protein (R04963, EC 2.3.1.179). Catalysed by 3-oxoacyl-[acyl-carrier-protein] synthase II: EUTSA_v10000874mg, EUTSA_v10002523mg, EUTSA_v10007353mg, EUTSA_v10018368mg.
Step 18: 3-Oxododecanoyl-[acp] <=> (3R)-3-Hydroxydodecanoyl-[acyl-carrier protein]. (3R)-3-Hydroxydodecanoyl-[acyl-carrier protein] + NADP+ <=> 3-Oxododecanoyl-[acp] + NADPH + H+ (R04964, EC 1.1.1.100). Catalysed by 3-oxoacyl-[acyl-carrier protein] reductase: EUTSA_v10008222mg, EUTSA_v10014401mg, EUTSA_v10021320mg.
Step 19: (3R)-3-Hydroxydodecanoyl-[acyl-carrier protein] <=> trans-Dodec-2-enoyl-[acp]. (3R)-3-Hydroxydodecanoyl-[acyl-carrier protein] <=> trans-Dodec-2-enoyl-[acp] + H2O (R04965, EC 4.2.1.59). Catalysed by 3-hydroxyacyl-[acyl-carrier-protein] dehydratase: EUTSA_v10000316mg, EUTSA_v10014496mg.
Step 20: trans-Dodec-2-enoyl-[acp] <=> Dodecanoyl-[acyl-carrier protein]. Dodecanoyl-[acyl-carrier protein] + NAD+ <=> trans-Dodec-2-enoyl-[acp] + NADH + H+ (R04724, EC 1.3.1.9). Catalysed by enoyl-[acyl-carrier protein] reductase I: EUTSA_v10002561mg. Alternatively: Dodecanoyl-[acyl-carrier protein] + NADP+ <=> trans-Dodec-2-enoyl-[acp] + NADPH + H+ (R04725, EC 1.3.1.10, 1.3.1.-). Catalysed by enoyl-[acyl-carrier protein] reductase I: EUTSA_v10002561mg; mitochondrial enoyl-[acyl-carrier protein] reductase / trans-2-enoyl-CoA reductase: EUTSA_v10002573mg, EUTSA_v10025585mg.
Step 21: Dodecanoyl-[acyl-carrier protein] + Malonyl-[acyl-carrier protein] <=> 3-Oxotetradecanoyl-[acp]. Dodecanoyl-[acyl-carrier protein] + Malonyl-[acyl-carrier protein] <=> 3-Oxotetradecanoyl-[acp] + CO2 + Acyl-carrier protein (R04726, EC 2.3.1.179). Catalysed by 3-oxoacyl-[acyl-carrier-protein] synthase II: EUTSA_v10000874mg, EUTSA_v10002523mg, EUTSA_v10007353mg, EUTSA_v10018368mg.
Step 22: 3-Oxotetradecanoyl-[acp] <=> (3R)-3-Hydroxytetradecanoyl-[acyl-carrier protein]. (3R)-3-Hydroxytetradecanoyl-[acyl-carrier protein] + NADP+ <=> 3-Oxotetradecanoyl-[acp] + NADPH + H+ (R04566, EC 1.1.1.100). Catalysed by 3-oxoacyl-[acyl-carrier protein] reductase: EUTSA_v10008222mg, EUTSA_v10014401mg, EUTSA_v10021320mg.
Step 23: (3R)-3-Hydroxytetradecanoyl-[acyl-carrier protein] <=> trans-Tetradec-2-enoyl-[acp]. (3R)-3-Hydroxytetradecanoyl-[acyl-carrier protein] <=> trans-Tetradec-2-enoyl-[acp] + H2O (R04568, EC 4.2.1.59). Catalysed by 3-hydroxyacyl-[acyl-carrier-protein] dehydratase: EUTSA_v10000316mg, EUTSA_v10014496mg.
Step 24: trans-Tetradec-2-enoyl-[acp] <=> Tetradecanoyl-[acp]. Tetradecanoyl-[acp] + NAD+ <=> trans-Tetradec-2-enoyl-[acp] + NADH + H+ (R04966, EC 1.3.1.9). Catalysed by enoyl-[acyl-carrier protein] reductase I: EUTSA_v10002561mg. Alternatively: Tetradecanoyl-[acp] + NADP+ <=> trans-Tetradec-2-enoyl-[acp] + NADPH + H+ (R04967, EC 1.3.1.10, 1.3.1.-). Catalysed by enoyl-[acyl-carrier protein] reductase I: EUTSA_v10002561mg; mitochondrial enoyl-[acyl-carrier protein] reductase / trans-2-enoyl-CoA reductase: EUTSA_v10002573mg, EUTSA_v10025585mg.
Step 25: Tetradecanoyl-[acp] + Malonyl-[acyl-carrier protein] <=> 3-Oxohexadecanoyl-[acp]. Tetradecanoyl-[acp] + Malonyl-[acyl-carrier protein] <=> 3-Oxohexadecanoyl-[acp] + CO2 + Acyl-carrier protein (R04968, EC 2.3.1.179). Catalysed by 3-oxoacyl-[acyl-carrier-protein] synthase II: EUTSA_v10000874mg, EUTSA_v10002523mg, EUTSA_v10007353mg, EUTSA_v10018368mg.
Step 26: 3-Oxohexadecanoyl-[acp] <=> (3R)-3-Hydroxypalmitoyl-[acyl-carrier protein]. (3R)-3-Hydroxypalmitoyl-[acyl-carrier protein] + NADP+ <=> 3-Oxohexadecanoyl-[acp] + NADPH + H+ (R04543, EC 1.1.1.100). Catalysed by 3-oxoacyl-[acyl-carrier protein] reductase: EUTSA_v10008222mg, EUTSA_v10014401mg, EUTSA_v10021320mg.
Step 27: (3R)-3-Hydroxypalmitoyl-[acyl-carrier protein] <=> trans-Hexadec-2-enoyl-[acp]. (3R)-3-Hydroxypalmitoyl-[acyl-carrier protein] <=> trans-Hexadec-2-enoyl-[acp] + H2O (R04544, EC 4.2.1.59). Catalysed by 3-hydroxyacyl-[acyl-carrier-protein] dehydratase: EUTSA_v10000316mg, EUTSA_v10014496mg.
Step 28: trans-Hexadec-2-enoyl-[acp] <=> Hexadecanoyl-[acp]. Hexadecanoyl-[acp] + NAD+ <=> trans-Hexadec-2-enoyl-[acp] + NADH + H+ (R04969, EC 1.3.1.9). Catalysed by enoyl-[acyl-carrier protein] reductase I: EUTSA_v10002561mg. Alternatively: Hexadecanoyl-[acp] + NADP+ <=> trans-Hexadec-2-enoyl-[acp] + NADPH + H+ (R04970, EC 1.3.1.10, 1.3.1.-). Catalysed by enoyl-[acyl-carrier protein] reductase I: EUTSA_v10002561mg; mitochondrial enoyl-[acyl-carrier protein] reductase / trans-2-enoyl-CoA reductase: EUTSA_v10002573mg, EUTSA_v10025585mg.

## beta-Oxidation (module M00087, complete in this genome)
Step 1: Palmitoyl-CoA <=> trans-Hexadec-2-enoyl-CoA. Palmitoyl-CoA + FAD <=> trans-Hexadec-2-enoyl-CoA + FADH2 (R01279, EC 1.3.3.6, 1.3.8.7). Catalysed by acyl-CoA oxidase: EUTSA_v10003747mg, EUTSA_v10006988mg, EUTSA_v10009440mg, EUTSA_v10010388mg, EUTSA_v10016360mg, EUTSA_v10024621mg; acyl-CoA dehydrogenase: EUTSA_v10020074mg.
Step 2: trans-Hexadec-2-enoyl-CoA <=> (S)-3-Hydroxyhexadecanoyl-CoA. (S)-3-Hydroxyhexadecanoyl-CoA <=> trans-Hexadec-2-enoyl-CoA + H2O (R04738, EC 4.2.1.17). Catalysed by enoyl-CoA hydratase: EUTSA_v10026021mg; enoyl-CoA hydratase/3-hydroxyacyl-CoA dehydrogenase: EUTSA_v10020152mg, EUTSA_v10024533mg.
Step 3: (S)-3-Hydroxyhexadecanoyl-CoA <=> 3-Oxopalmitoyl-CoA. (S)-3-Hydroxyhexadecanoyl-CoA + NAD+ <=> 3-Oxopalmitoyl-CoA + NADH + H+ (R04737, EC 1.1.1.211, 1.1.1.35). Catalysed by enoyl-CoA hydratase/3-hydroxyacyl-CoA dehydrogenase: EUTSA_v10020152mg, EUTSA_v10024533mg.
Step 4: 3-Oxopalmitoyl-CoA <=> Tetradecanoyl-CoA + Acetyl-CoA. Tetradecanoyl-CoA + Acetyl-CoA <=> CoA + 3-Oxopalmitoyl-CoA (R03991, EC 2.3.1.16). Catalysed by acetyl-CoA acyltransferase 1: EUTSA_v10004174mg, EUTSA_v10016622mg.
Step 5: Tetradecanoyl-CoA <=> trans-Tetradec-2-enoyl-CoA. Tetradecanoyl-CoA + FAD <=> trans-Tetradec-2-enoyl-CoA + FADH2 (R03990, EC 1.3.3.6, 1.3.8.7). Catalysed by acyl-CoA oxidase: EUTSA_v10003747mg, EUTSA_v10006988mg, EUTSA_v10009440mg, EUTSA_v10010388mg, EUTSA_v10016360mg, EUTSA_v10024621mg; acyl-CoA dehydrogenase: EUTSA_v10020074mg.
Step 6: trans-Tetradec-2-enoyl-CoA <=> (S)-3-Hydroxytetradecanoyl-CoA. (S)-3-Hydroxytetradecanoyl-CoA <=> trans-Tetradec-2-enoyl-CoA + H2O (R04740, EC 4.2.1.17). Catalysed by enoyl-CoA hydratase: EUTSA_v10026021mg; enoyl-CoA hydratase/3-hydroxyacyl-CoA dehydrogenase: EUTSA_v10020152mg, EUTSA_v10024533mg.
Step 7: (S)-3-Hydroxytetradecanoyl-CoA <=> 3-Oxotetradecanoyl-CoA. (S)-3-Hydroxytetradecanoyl-CoA + NAD+ <=> 3-Oxotetradecanoyl-CoA + NADH (R04739, EC 1.1.1.211, 1.1.1.35). Catalysed by enoyl-CoA hydratase/3-hydroxyacyl-CoA dehydrogenase: EUTSA_v10020152mg, EUTSA_v10024533mg.
Step 8: 3-Oxotetradecanoyl-CoA <=> Lauroyl-CoA + Acetyl-CoA. Lauroyl-CoA + Acetyl-CoA <=> CoA + 3-Oxotetradecanoyl-CoA (R03858, EC 2.3.1.16). Catalysed by acetyl-CoA acyltransferase 1: EUTSA_v10004174mg, EUTSA_v10016622mg.
Step 9: Lauroyl-CoA <=> 2-trans-Dodecenoyl-CoA. Lauroyl-CoA + FAD <=> 2-trans-Dodecenoyl-CoA + FADH2 (R03857, EC 1.3.3.6, 1.3.8.7). Catalysed by acyl-CoA oxidase: EUTSA_v10003747mg, EUTSA_v10006988mg, EUTSA_v10009440mg, EUTSA_v10010388mg, EUTSA_v10016360mg, EUTSA_v10024621mg; acyl-CoA dehydrogenase: EUTSA_v10020074mg.
Step 10: 2-trans-Dodecenoyl-CoA <=> (S)-3-Hydroxydodecanoyl-CoA. (S)-3-Hydroxydodecanoyl-CoA <=> 2-trans-Dodecenoyl-CoA + H2O (R04170, EC 4.2.1.17). Catalysed by enoyl-CoA hydratase: EUTSA_v10026021mg; enoyl-CoA hydratase/3-hydroxyacyl-CoA dehydrogenase: EUTSA_v10020152mg, EUTSA_v10024533mg.
Step 11: (S)-3-Hydroxydodecanoyl-CoA <=> 3-Oxododecanoyl-CoA. (S)-3-Hydroxydodecanoyl-CoA + NAD+ <=> 3-Oxododecanoyl-CoA + NADH + H+ (R04741, EC 1.1.1.211, 1.1.1.35). Catalysed by enoyl-CoA hydratase/3-hydroxyacyl-CoA dehydrogenase: EUTSA_v10020152mg, EUTSA_v10024533mg.
Step 12: 3-Oxododecanoyl-CoA <=> Decanoyl-CoA + Acetyl-CoA. Decanoyl-CoA + Acetyl-CoA <=> CoA + 3-Oxododecanoyl-CoA (R04742, EC 2.3.1.16). Catalysed by acetyl-CoA acyltransferase 1: EUTSA_v10004174mg, EUTSA_v10016622mg.
Step 13: Decanoyl-CoA <=> trans-Dec-2-enoyl-CoA. Decanoyl-CoA + FAD <=> trans-Dec-2-enoyl-CoA + FADH2 (R04754, EC 1.3.3.6, 1.3.8.7). Catalysed by acyl-CoA oxidase: EUTSA_v10003747mg, EUTSA_v10006988mg, EUTSA_v10009440mg, EUTSA_v10010388mg, EUTSA_v10016360mg, EUTSA_v10024621mg; acyl-CoA dehydrogenase: EUTSA_v10020074mg.
Step 14: trans-Dec-2-enoyl-CoA <=> (S)-Hydroxydecanoyl-CoA. (S)-Hydroxydecanoyl-CoA <=> trans-Dec-2-enoyl-CoA + H2O (R04744, EC 4.2.1.17). Catalysed by enoyl-CoA hydratase: EUTSA_v10026021mg; enoyl-CoA hydratase/3-hydroxyacyl-CoA dehydrogenase: EUTSA_v10020152mg, EUTSA_v10024533mg.
Step 15: (S)-Hydroxydecanoyl-CoA <=> 3-Oxodecanoyl-CoA. (S)-Hydroxydecanoyl-CoA + NAD+ <=> 3-Oxodecanoyl-CoA + NADH + H+ (R04743, EC 1.1.1.211, 1.1.1.35). Catalysed by enoyl-CoA hydratase/3-hydroxyacyl-CoA dehydrogenase: EUTSA_v10020152mg, EUTSA_v10024533mg.
Step 16: 3-Oxodecanoyl-CoA <=> Octanoyl-CoA + Acetyl-CoA. Octanoyl-CoA + Acetyl-CoA <=> CoA + 3-Oxodecanoyl-CoA (R03778, EC 2.3.1.16). Catalysed by acetyl-CoA acyltransferase 1: EUTSA_v10004174mg, EUTSA_v10016622mg.
Step 17: Octanoyl-CoA <=> trans-Oct-2-enoyl-CoA. Octanoyl-CoA + FAD <=> trans-Oct-2-enoyl-CoA + FADH2 (R03777, EC 1.3.3.6, 1.3.8.7). Catalysed by acyl-CoA oxidase: EUTSA_v10003747mg, EUTSA_v10006988mg, EUTSA_v10009440mg, EUTSA_v10010388mg, EUTSA_v10016360mg, EUTSA_v10024621mg; acyl-CoA dehydrogenase: EUTSA_v10020074mg.
Step 18: trans-Oct-2-enoyl-CoA <=> (S)-3-Hydroxyoctanoyl-CoA. (S)-3-Hydroxyoctanoyl-CoA <=> trans-Oct-2-enoyl-CoA + H2O (R04746, EC 4.2.1.17). Catalysed by enoyl-CoA hydratase: EUTSA_v10026021mg; enoyl-CoA hydratase/3-hydroxyacyl-CoA dehydrogenase: EUTSA_v10020152mg, EUTSA_v10024533mg.
Step 19: (S)-3-Hydroxyoctanoyl-CoA <=> 3-Oxooctanoyl-CoA. (S)-3-Hydroxyoctanoyl-CoA + NAD+ <=> 3-Oxooctanoyl-CoA + NADH + H+ (R04745, EC 1.1.1.211, 1.1.1.35). Catalysed by enoyl-CoA hydratase/3-hydroxyacyl-CoA dehydrogenase: EUTSA_v10020152mg, EUTSA_v10024533mg.
Step 20: 3-Oxooctanoyl-CoA <=> Hexanoyl-CoA + Acetyl-CoA. Hexanoyl-CoA + Acetyl-CoA <=> CoA + 3-Oxooctanoyl-CoA (R04747, EC 2.3.1.16). Catalysed by acetyl-CoA acyltransferase 1: EUTSA_v10004174mg, EUTSA_v10016622mg.
Step 21: Hexanoyl-CoA <=> trans-Hex-2-enoyl-CoA. Hexanoyl-CoA + FAD <=> trans-Hex-2-enoyl-CoA + FADH2 (R04751, EC 1.3.3.6, 1.3.8.7). Catalysed by acyl-CoA oxidase: EUTSA_v10003747mg, EUTSA_v10006988mg, EUTSA_v10009440mg, EUTSA_v10010388mg, EUTSA_v10016360mg, EUTSA_v10024621mg; acyl-CoA dehydrogenase: EUTSA_v10020074mg.
Step 22: trans-Hex-2-enoyl-CoA <=> (S)-Hydroxyhexanoyl-CoA. (S)-Hydroxyhexanoyl-CoA <=> trans-Hex-2-enoyl-CoA + H2O (R04749, EC 4.2.1.17). Catalysed by enoyl-CoA hydratase: EUTSA_v10026021mg; enoyl-CoA hydratase/3-hydroxyacyl-CoA dehydrogenase: EUTSA_v10020152mg, EUTSA_v10024533mg.
Step 23: (S)-Hydroxyhexanoyl-CoA <=> 3-Oxohexanoyl-CoA. (S)-Hydroxyhexanoyl-CoA + NAD+ <=> 3-Oxohexanoyl-CoA + NADH + H+ (R04748, EC 1.1.1.211, 1.1.1.35). Catalysed by enoyl-CoA hydratase/3-hydroxyacyl-CoA dehydrogenase: EUTSA_v10020152mg, EUTSA_v10024533mg.
Step 24: 3-Oxohexanoyl-CoA <=> Butanoyl-CoA + Acetyl-CoA. Acetyl-CoA + Butanoyl-CoA <=> CoA + 3-Oxohexanoyl-CoA (R01177, EC 2.3.1.16, 2.3.1.9). Catalysed by acetyl-CoA C-acetyltransferase: EUTSA_v10000897mg, EUTSA_v10004340mg; acetyl-CoA acyltransferase 1: EUTSA_v10004174mg, EUTSA_v10016622mg.
Step 25: Butanoyl-CoA <=> Crotonoyl-CoA. Butanoyl-CoA + FAD <=> FADH2 + Crotonoyl-CoA (R01175, EC 1.3.3.6, 1.3.8.7). Catalysed by acyl-CoA oxidase: EUTSA_v10003747mg, EUTSA_v10006988mg, EUTSA_v10009440mg, EUTSA_v10010388mg, EUTSA_v10016360mg, EUTSA_v10024621mg; acyl-CoA dehydrogenase: EUTSA_v10020074mg.
Step 26: Crotonoyl-CoA <=> (S)-3-Hydroxybutanoyl-CoA. (S)-3-Hydroxybutanoyl-CoA <=> Crotonoyl-CoA + H2O (R03026, EC 4.2.1.17). Catalysed by enoyl-CoA hydratase: EUTSA_v10026021mg; enoyl-CoA hydratase/3-hydroxyacyl-CoA dehydrogenase: EUTSA_v10020152mg, EUTSA_v10024533mg.
Step 27: (S)-3-Hydroxybutanoyl-CoA <=> Acetoacetyl-CoA. (S)-3-Hydroxybutanoyl-CoA + NAD+ <=> Acetoacetyl-CoA + NADH + H+ (R01975, EC 1.1.1.35). Catalysed by enoyl-CoA hydratase/3-hydroxyacyl-CoA dehydrogenase: EUTSA_v10020152mg, EUTSA_v10024533mg.
Step 28: Acetoacetyl-CoA <=> Acetyl-CoA. 2 Acetyl-CoA <=> CoA + Acetoacetyl-CoA (R00238, EC 2.3.1.16, 2.3.1.9). Catalysed by acetyl-CoA C-acetyltransferase: EUTSA_v10000897mg, EUTSA_v10004340mg; acetyl-CoA acyltransferase 1: EUTSA_v10004174mg, EUTSA_v10016622mg.

## Phytosterol biosynthesis, squalene 2,3-epoxide => campesterol/sitosterol (module M00917, complete in this genome)
Step 1: (S)-2,3-Epoxysqualene <=> Cycloartenol (R03200, EC 5.4.99.8). Catalysed by cycloartenol synthase: EUTSA_v10002412mg, EUTSA_v10003155mg.
Step 2: Cycloartenol <=> 24-Methylidenecycloartanol. Cycloartenol + S-Adenosyl-L-methionine <=> 24-Methylidenecycloartanol + S-Adenosyl-L-homocysteine (R07481, EC 2.1.1.41). Catalysed by sterol 24-C-methyltransferase: EUTSA_v10014014mg.
Step 3: 24-Methylidenecycloartanol <=> 3beta-Hydroxy-4beta,14alpha-dimethyl-9beta,19-cyclo-5alpha-ergost-24(24(1))-en-4alpha-carboxylate. 24-Methylidenecycloartanol + 6 Ferrocytochrome b5 + 3 Oxygen + 6 H+ <=> 3beta-Hydroxy-4beta,14alpha-dimethyl-9beta,19-cyclo-5alpha-ergost-24(24(1))-en-4alpha-carboxylate + 6 Ferricytochrome b5 + 4 H2O (R12377, EC 1.14.18.10). Catalysed by plant 4,4-dimethylsterol C-4alpha-methyl-monooxygenase: EUTSA_v10024722mg, EUTSA_v10025849mg, EUTSA_v10028846mg.
Step 4: 3beta-Hydroxy-4beta,14alpha-dimethyl-9beta,19-cyclo-5alpha-ergost-24(24(1))-en-4alpha-carboxylate <=> Cycloeucalenone. 3beta-Hydroxy-4beta,14alpha-dimethyl-9beta,19-cyclo-5alpha-ergost-24(24(1))-en-4alpha-carboxylate + NAD+ <=> Cycloeucalenone + NADH + CO2 + H+ (R12371, EC 1.1.1.418). Catalysed by plant 3beta-hydroxysteroid-4alpha-carboxylate 3-dehydrogenase: EUTSA_v10001381mg, EUTSA_v10001949mg, EUTSA_v10011495mg.
Step 5: Cycloeucalenone <=> Cycloeucalenol. Reaction R12399. No gene is listed for this step.
Step 6: Cycloeucalenol <=> Obtusifoliol (R03775, EC 5.5.1.9). Catalysed by cycloeucalenol cycloisomerase: EUTSA_v10014300mg.
Step 7: Obtusifoliol <=> 4alpha-Methyl-5alpha-ergosta-8,14,24(28)-trien-3beta-ol. Obtusifoliol + 3 [Reduced NADPH---hemoprotein reductase] + 3 Oxygen <=> 4alpha-Methyl-5alpha-ergosta-8,14,24(28)-trien-3beta-ol + Formate + 3 [Oxidized NADPH---hemoprotein reductase] + 4 H2O (R05731, EC 1.14.14.154). Catalysed by sterol 14alpha-demethylase: EUTSA_v10007480mg.
Step 8: 4alpha-Methyl-5alpha-ergosta-8,14,24(28)-trien-3beta-ol <=> 4alpha-Methylfecosterol. 4alpha-Methyl-5alpha-ergosta-8,14,24(28)-trien-3beta-ol + NADPH + H+ <=> 4alpha-Methylfecosterol + NADP+ (R07483, EC 1.3.1.70). Catalysed by Delta14-sterol reductase: EUTSA_v10010464mg.
Step 9: 4alpha-Methylfecosterol <=> 24-Methylenelophenol (R07484, EC 5.3.3.5). Catalysed by cholestenol Delta-isomerase: EUTSA_v10008732mg.
Step 10: 24-Methylenelophenol <=> 24-Ethylidenelophenol. S-Adenosyl-L-methionine + 24-Methylenelophenol <=> S-Adenosyl-L-homocysteine + 24-Ethylidenelophenol (R05776, EC 2.1.1.143). Catalysed by 24-methylenesterol C-methyltransferase: EUTSA_v10008036mg, EUTSA_v10018759mg.
Step 11: 24-Ethylidenelophenol <=> 4alpha-Carboxy-stigmasta-7,24(24(1))-dien-3beta-ol. 24-Ethylidenelophenol + 6 Ferrocytochrome b5 + 3 Oxygen + 6 H+ <=> 4alpha-Carboxy-stigmasta-7,24(24(1))-dien-3beta-ol + 6 Ferricytochrome b5 + 4 H2O (R12379, EC 1.14.18.11). Catalysed by plant 4alpha-monomethylsterol monooxygenase: EUTSA_v10008485mg, EUTSA_v10017113mg.
Step 12: 4alpha-Carboxy-stigmasta-7,24(24(1))-dien-3beta-ol <=> Avenastenone. 4alpha-Carboxy-stigmasta-7,24(24(1))-dien-3beta-ol + NAD+ <=> Avenastenone + NADH + CO2 + H+ (R12376, EC 1.1.1.418). Catalysed by plant 3beta-hydroxysteroid-4alpha-carboxylate 3-dehydrogenase: EUTSA_v10001381mg, EUTSA_v10001949mg, EUTSA_v10011495mg.
Step 13: Avenastenone <=> Delta7-Avenasterol. Reaction R12401. No gene is listed for this step.
Step 14: Delta7-Avenasterol <=> 5-Dehydroavenasterol. Delta7-Avenasterol + 2 Ferrocytochrome b5 + Oxygen + 2 H+ <=> 5-Dehydroavenasterol + 2 Ferricytochrome b5 + 2 H2O (R07486, EC 1.14.19.20). Catalysed by Delta7-sterol 5-desaturase: EUTSA_v10011706mg, EUTSA_v10021274mg, EUTSA_v10021293mg.
Step 15: 5-Dehydroavenasterol <=> Isofucosterol (R07487, EC 1.3.1.21). Catalysed by 7-dehydrocholesterol reductase: EUTSA_v10011498mg.
Step 16: Isofucosterol <=> beta-Sitosterol. Isofucosterol + NADPH + H+ <=> beta-Sitosterol + NADP+ (R07488, EC 1.3.1.-). Catalysed by Delta24-sterol reductase: EUTSA_v10020412mg.
Step 17: From the product of step 9: 24-Methylenelophenol <=> 3beta-Hydroxyergosta-7,24(24(1))-dien-4alpha-carboxylate. 24-Methylenelophenol + 6 Ferrocytochrome b5 + 3 Oxygen + 6 H+ <=> 3beta-Hydroxyergosta-7,24(24(1))-dien-4alpha-carboxylate + 6 Ferricytochrome b5 + 4 H2O (R12378, EC 1.14.18.11). Catalysed by plant 4alpha-monomethylsterol monooxygenase: EUTSA_v10008485mg, EUTSA_v10017113mg.
Step 18: 3beta-Hydroxyergosta-7,24(24(1))-dien-4alpha-carboxylate <=> Episterone. 3beta-Hydroxyergosta-7,24(24(1))-dien-4alpha-carboxylate + NAD+ <=> Episterone + NADH + CO2 + H+ (R12375, EC 1.1.1.418). Catalysed by plant 3beta-hydroxysteroid-4alpha-carboxylate 3-dehydrogenase: EUTSA_v10001381mg, EUTSA_v10001949mg, EUTSA_v10011495mg.
Step 19: Episterone <=> Episterol. Reaction R12400. No gene is listed for this step.
Step 20: Episterol <=> 5-Dehydroepisterol. Episterol + 2 Ferrocytochrome b5 + Oxygen + 2 H+ <=> 5-Dehydroepisterol + 2 Ferricytochrome b5 + 2 H2O (R07491, EC 1.14.19.20). Catalysed by Delta7-sterol 5-desaturase: EUTSA_v10011706mg, EUTSA_v10021274mg, EUTSA_v10021293mg.
Step 21: 5-Dehydroepisterol <=> 24-Methylenecholesterol (R07492, EC 1.3.1.21). Catalysed by 7-dehydrocholesterol reductase: EUTSA_v10011498mg.
Step 22: 24-Methylenecholesterol <=> Campesterol. 24-Methylenecholesterol + NADPH + H+ <=> Campesterol + NADP+ (R07493, EC 1.3.1.-). Catalysed by Delta24-sterol reductase: EUTSA_v10020412mg.

## Jasmonic acid biosynthesis (module M00113, complete in this genome)
Step 1: (9Z,12Z,15Z)-Octadecatrienoic acid <=> 13(S)-HPOT. (9Z,12Z,15Z)-Octadecatrienoic acid + Oxygen <=> 13(S)-HPOT (R07869, EC 1.13.11.12). Catalysed by lipoxygenase: EUTSA_v10000639mg, EUTSA_v10006732mg, EUTSA_v10018089mg, EUTSA_v10018091mg, EUTSA_v10022540mg.
Step 2: 13(S)-HPOT <=> (9Z,15Z)-(13S)-12,13-Epoxyoctadeca-9,11,15-trienoic acid. 13(S)-HPOT <=> (9Z,15Z)-(13S)-12,13-Epoxyoctadeca-9,11,15-trienoic acid + H2O (R07863, EC 4.2.1.92). Catalysed by hydroperoxide dehydratase: EUTSA_v10003180mg.
Step 3: (9Z,15Z)-(13S)-12,13-Epoxyoctadeca-9,11,15-trienoic acid <=> (9S,13S,15Z)-12-Oxophyto-10,15-dienoate (R03402, EC 5.3.99.6). Catalysed by allene oxide cyclase: EUTSA_v10004810mg, EUTSA_v10004824mg, EUTSA_v10008630mg.
Step 4: (9S,13S,15Z)-12-Oxophyto-10,15-dienoate <=> (9S,13S,15Z)-12-Oxo-10,11-dihydrophyto-15-enoate. (9S,13S,15Z)-12-Oxo-10,11-dihydrophyto-15-enoate + NADP+ <=> (9S,13S,15Z)-12-Oxophyto-10,15-dienoate + NADPH + H+ (R03401, EC 1.3.1.42). Catalysed by 12-oxophytodienoic acid reductase: EUTSA_v10002563mg, EUTSA_v10009352mg, EUTSA_v10009775mg, EUTSA_v10013817mg, EUTSA_v10018727mg.
Step 5: (9S,13S,15Z)-12-Oxo-10,11-dihydrophyto-15-enoate <=> OPC8-CoA. ATP + (9S,13S,15Z)-12-Oxo-10,11-dihydrophyto-15-enoate + CoA <=> AMP + Diphosphate + OPC8-CoA (R07887, EC 6.2.1.-). Catalysed by OPC-8:0 CoA ligase 1: EUTSA_v10007257mg, EUTSA_v10007270mg, EUTSA_v10007272mg, EUTSA_v10007280mg, EUTSA_v10007285mg, EUTSA_v10007637mg.
Step 6: OPC8-CoA <=> trans-2-Enoyl-OPC8-CoA. OPC8-CoA + FAD <=> trans-2-Enoyl-OPC8-CoA + FADH2 (R07888, EC 1.3.3.6). Catalysed by acyl-CoA oxidase: EUTSA_v10003747mg, EUTSA_v10006988mg, EUTSA_v10009440mg, EUTSA_v10010388mg, EUTSA_v10016360mg, EUTSA_v10024621mg.
Step 7: trans-2-Enoyl-OPC8-CoA => 3-Oxo-OPC8-CoA. 3-Hydroxy-OPC8-CoA <=> trans-2-Enoyl-OPC8-CoA + H2O (R07889, EC 4.2.1.17). Catalysed by enoyl-CoA hydratase/3-hydroxyacyl-CoA dehydrogenase: EUTSA_v10020152mg, EUTSA_v10024533mg. Alternatively: 3-Hydroxy-OPC8-CoA + NAD+ <=> 3-Oxo-OPC8-CoA + NADH + H+ (R07890, EC 1.1.1.211, 1.1.1.35). Catalysed by enoyl-CoA hydratase/3-hydroxyacyl-CoA dehydrogenase: EUTSA_v10020152mg, EUTSA_v10024533mg.
Step 8: 3-Oxo-OPC8-CoA <=> OPC6-CoA. OPC6-CoA + Acetyl-CoA <=> CoA + 3-Oxo-OPC8-CoA (R07891, EC 2.3.1.16). Catalysed by acetyl-CoA acyltransferase 1: EUTSA_v10004174mg, EUTSA_v10016622mg.
Step 9: OPC6-CoA <=> trans-2-Enoyl-OPC6-CoA. OPC6-CoA + FAD <=> trans-2-Enoyl-OPC6-CoA + FADH2 (R07892, EC 1.3.3.6). Catalysed by acyl-CoA oxidase: EUTSA_v10003747mg, EUTSA_v10006988mg, EUTSA_v10009440mg, EUTSA_v10010388mg, EUTSA_v10016360mg, EUTSA_v10024621mg.
Step 10: trans-2-Enoyl-OPC6-CoA => 3-Oxo-OPC6-CoA. 3-Hydroxy-OPC6-CoA <=> trans-2-Enoyl-OPC6-CoA + H2O (R07893, EC 4.2.1.17). Catalysed by enoyl-CoA hydratase/3-hydroxyacyl-CoA dehydrogenase: EUTSA_v10020152mg, EUTSA_v10024533mg. Alternatively: 3-Hydroxy-OPC6-CoA + NAD+ <=> 3-Oxo-OPC6-CoA + NADH + H+ (R07894, EC 1.1.1.211, 1.1.1.35). Catalysed by enoyl-CoA hydratase/3-hydroxyacyl-CoA dehydrogenase: EUTSA_v10020152mg, EUTSA_v10024533mg.
Step 11: 3-Oxo-OPC6-CoA <=> OPC4-CoA. OPC4-CoA + Acetyl-CoA <=> CoA + 3-Oxo-OPC6-CoA (R07895, EC 2.3.1.16). Catalysed by acetyl-CoA acyltransferase 1: EUTSA_v10004174mg, EUTSA_v10016622mg.
Step 12: OPC4-CoA <=> trans-2-Enoyl-OPC4-CoA. OPC4-CoA + FAD <=> trans-2-Enoyl-OPC4-CoA + FADH2 (R07896, EC 1.3.3.6). Catalysed by acyl-CoA oxidase: EUTSA_v10003747mg, EUTSA_v10006988mg, EUTSA_v10009440mg, EUTSA_v10010388mg, EUTSA_v10016360mg, EUTSA_v10024621mg.
Step 13: trans-2-Enoyl-OPC4-CoA => 3-Oxo-OPC4-CoA. 3-Hydroxy-OPC4-CoA <=> trans-2-Enoyl-OPC4-CoA + H2O (R07897, EC 4.2.1.17). Catalysed by enoyl-CoA hydratase/3-hydroxyacyl-CoA dehydrogenase: EUTSA_v10020152mg, EUTSA_v10024533mg. Alternatively: 3-Hydroxy-OPC4-CoA + NAD+ <=> 3-Oxo-OPC4-CoA + NADH + H+ (R07898, EC 1.1.1.211, 1.1.1.35). Catalysed by enoyl-CoA hydratase/3-hydroxyacyl-CoA dehydrogenase: EUTSA_v10020152mg, EUTSA_v10024533mg.
Step 14: 3-Oxo-OPC4-CoA <=> (+)-7-Isojasmonic acid CoA. (+)-7-Isojasmonic acid CoA + Acetyl-CoA <=> CoA + 3-Oxo-OPC4-CoA (R07899, EC 2.3.1.16). Catalysed by acetyl-CoA acyltransferase 1: EUTSA_v10004174mg, EUTSA_v10016622mg.
Step 15: (+)-7-Isojasmonic acid CoA <=> (+)-7-Isojasmonic acid. Reaction R07902. No gene is listed for this step.
